Pentose and glucuronate interconversions - Listeria monocytogenes serotype 4b LL195
KEGG pathway lmog00040
Organism: Listeria monocytogenes serotype 4b LL195 (Prokaryotes > Bacteria > Bacilli > Listeria)
Derived from the reference map by orthology, which does not show that the pathway is active here.
Class: Metabolism > Carbohydrate metabolism

[Reactions]
  Xylitol <=> D-Xylulose. Xylitol + NAD+ <=> D-Xylulose + NADH + H+ (R01896, EC 1.1.1.14). Catalysed by L-iditol 2-dehydrogenase: gatD (BN389_05440), gutB (BN389_26290), gatD_2 (BN389_26300).
  D-Glucose 1-phosphate => UDP-glucose. UTP + D-Glucose 1-phosphate <=> Diphosphate + UDP-glucose (R00289, EC 2.7.7.9). Catalysed by UTP--glucose-1-phosphate uridylyltransferase: cap4C (BN389_11120).
  L-Xylulose <=> L-Xylulose 1-phosphate. ATP + L-Xylulose <=> ADP + L-Xylulose 1-phosphate (R01902, EC 2.7.1.5). Catalysed by rhamnulokinase: rhaB (BN389_28300).
  L-Xylulose 1-phosphate <=> Glycerone phosphate + Glycolaldehyde (R01785, EC 4.1.2.19). Catalysed by rhamnulose-1-phosphate aldolase: rhaD (BN389_28280).
  D-Ribulose 5-phosphate <=> D-Xylulose 5-phosphate (R01529, EC 5.1.3.1). Catalysed by ribulose-phosphate 3-epimerase: rpe (BN389_05370), rpe_2 (BN389_05430), rpe_3 (BN389_18430), rpe_4 (BN389_26250), rpe_5 (BN389_26270).
  D-Ribitol 5-phosphate <=> D-Ribulose 5-phosphate. D-Ribitol 5-phosphate + NADP+ <=> D-Ribulose 5-phosphate + NADPH + H+ (R01525, EC 1.1.1.405). Catalysed by ribitol-5-phosphate 2-dehydrogenase (NADP+): tarJ (BN389_11140).
  D-Ribulose 1-phosphate <=> Glycerone phosphate + Glycolaldehyde (R12696, EC 4.1.2.17). Catalysed by L-fuculose-phosphate aldolase: BN389_21230.
  D-Ribitol 5-phosphate <=> CDP-ribitol. CTP + D-Ribitol 5-phosphate <=> Diphosphate + CDP-ribitol (R02921, EC 2.7.7.40). Catalysed by D-ribitol-5-phosphate cytidylyltransferase: ispD2 (BN389_11130).
